Cardiolipin Biosynthesis CL(i-14:0/i-21:0/24:0/25:0) (SMP0486621)

Organism: Homo sapiens
Category: Metabolite Pathway / Metabolic

Summary
Cardiolipin (CL) is an important component of the inner mitochondrial membrane where it constitutes about 20% of the total lipid composition. It is essential for the optimal function of numerous enzymes that are involved in mitochondrial energy metabolism (Wikipedia). Cardiolipin biosynthesis occurs mainly in the mitochondria, but there also exists an alternative synthesis route for CDP-diacylglycerol that takes place in the endoplasmic reticulum. This second route may supplement this pathway. All membrane-localized enzymes are coloured dark green in the image. First, dihydroxyacetone phosphate (or glycerone phosphate) from glycolysis is used by the cytosolic enzyme glycerol-3-phosphate dehydrogenase [NAD(+)] to synthesize sn-glycerol 3-phosphate. Second, the mitochondrial outer membrane enzyme glycerol-3-phosphate acyltransferase esterifies an acyl-group to the sn-1 position of sn-glycerol 3-phosphate to form 1-acyl-sn-glycerol 3-phosphate (lysophosphatidic acid or LPA). Third, the enzyme 1-acyl-sn-glycerol-3-phosphate acyltransferase converts LPA into phosphatidic acid (PA or 1,2-diacyl-sn-glycerol 3-phosphate) by esterifying an acyl-group to the sn-2 position of the glycerol backbone. PA is then transferred to the inner mitochondrial membrane to continue cardiolipin synthesis. Fourth, magnesium-dependent phosphatidate cytidylyltransferase catalyzes the conversion of PA into CDP-diacylglycerol. Fifth, CDP-diacylglycerol--glycerol-3-phosphate 3-phosphatidyltransferase synthesizes phosphatidylglycerophosphate (PGP). Sixth, phosphatidylglycerophosphatase and protein-tyrosine phosphatase dephosphorylates PGP to form phosphatidylglycerol (PG). Last, cardiolipin synthase catalyzes the synthesis of cardiolipin by transferring a phosphatidyl group from a second CDP-diacylglycerol to PG. It requires a divalent metal cation cofactor.

Reactions among these elements
1. Dihydroxyacetone phosphate + NADH => Glycerol 3-phosphate + NAD; enzyme: Glycerol-3-phosphate dehydrogenase [NAD(+)], cytoplasmic (GPD1)
2. Isotetradecanoyl-CoA + Glycerol 3-phosphate => Coenzyme A + LysoPA(i-14:0/0:0); enzyme: Glycerol-3-phosphate acyltransferase (GPAM)

Proteins
Glycerol-3-phosphate dehydrogenase [NAD(+)], cytoplasmic (GPD1, P21695); 1-Acyl-sn-glycerol-3-phosphate acyltransferase epsilon (AGPAT5, Q9NUQ2); Phosphatidate cytidylyltransferase 2 (CDS2, O95674); CDP-diacylglycerol--glycerol-3-phosphate 3-phosphatidyltransferase, mitochondrial (PGS1, Q32NB8); Phosphatidylglycerophosphatase and protein-tyrosine phosphatase 1 (PTPMT1, Q8WUK0); Cardiolipin synthase (CRLS1, Q9UJA2); Glycerol-3-phosphate acyltransferase

Genes in the diagram
GPAM

Metabolites
CDP-DG(i-14:0/i-21:0); Coenzyme A; Cytidine monophosphate; Cytidine triphosphate; Dihydroxyacetone phosphate; Glycerol 3-phosphate; Hydrogen Ion; Isoheneicosanoyl-CoA; Isotetradecanoyl-CoA; LysoPA(i-14:0/0:0); NAD; NADH; PG(16:0/16:0); Phosphate; Pyrophosphate; Water

References
PMID 16678169, PMID 21173190, PMID 22409430, PMID 18238778, PMID 24549054, PMID 7772607, PMID 14702039, PMID 17974005